Path2Models BMID000000142048: Glutathione metabolism
Organism: Haemophilus influenzae (strain PittEE)
6 reactions and 13 genes.
The model assigns no subsystems; reactions are grouped by the KEGG pathway of their KEGG reaction, so a group may be only a fragment of its pathway. Arrows are two-way because the pipeline did not curate directions.

1. 6-phospho-D-gluconate:NADP+ 2-oxidoreductase (decarboxylating), EC 1.1.1.-, 1.1.1.44
   CO(2) + D-ribulose 5-phosphate(2-) + NADPH <-> 6-phosphonatooxy-D-gluconate + NADP(+)  (intracellular)
   Genes: CGSHiEE_00210 or MetaCyc_GJDD_37_MONOMER or MetaCyc_GJDD_38_MONOMER

2. D-glucose-6-phosphate:NADP+ 1-oxidoreductase, EC 1.1.1.49
   H(+) + 6-O-phosphono-D-glucono-1,5-lactone + NADPH <-> NADP(+) + beta-D-glucose 6-phosphate(2-)  (intracellular)
   Genes: CGSHiEE_00190 or MetaCyc_GJDD_33_MONOMER or MetaCyc_GJDD_36_MONOMER

3. glutathione:NADP+ oxidoreductase, EC 1.6.4.2, 1.8.1.7
   H(+) + glutathione disulfide(2-) + NADPH <-> NADP(+) + 2 glutathione  (intracellular)
   Genes: CGSHiEE_02475 or MetaCyc_GJDD_465_MONOMER

4. RX:glutathione R-transferase, EC 2.5.1.18
   hexyl group + R-S-Glutathione <-> glutathione + RX  (intracellular)
   Genes: CGSHiEE_02720

5. R04951, EC 3.4.11.1, 3.4.11.2, 3.4.11.23, 3.4.13.-
   H2O + R-S-Cysteinylglycine <-> S-alkyl-L-cysteine + glycine  (intracellular)
   Genes: CGSHiEE_05725 or CGSHiEE_03505 or CGSHiEE_07655 or CGSHiEE_08720

6. L-cysteinylglycine dipeptidase, EC 3.4.11.1, 3.4.11.2, 3.4.11.23, 3.4.13.-, 3.4.13.18, 3.4.13.3
   H2O + L-cysteinylglycine <-> glycine + L-cysteine zwitterion  (intracellular)
   Genes: CGSHiEE_05725 or CGSHiEE_03505 or CGSHiEE_07655 or CGSHiEE_08720